ModelinRefCondition_phllqne_c (bgoli/cbmpy-dev): Glutamate metabolism
Organism: an organism or community that the file does not name
6 reactions.
The model file names no subsystems; reactions are grouped by the subsystem or pathway that their identifiers have in BiGG, VMH, KEGG or MetaCyc, so a group may be only a fragment of its pathway.

reaction | equation | compartment | EC | gene rule | PMID
GLUDC: Glutamate Decarboxylase | H+ + L-Glutamate -> CO2 + 4-Aminobutanoate | cytosol | 4.1.1.15 | - | -
GLUDy: glutamate dehydrogenase (NADP) | H2O + NADP+ + L-Glutamate <-> H+ + NADPH + 2-Oxoglutarate + Ammonium | cytosol | 1.4.1.13, 1.4.1.3, 1.4.1.4 | - | -
GLUSx: glutamate synthase (NADH2) | H+ + NADH + 2-Oxoglutarate + L-Glutamine -> NAD+ + 2 L-Glutamate | cytosol | 1.4.1.14 | - | -
GLNS: glutamine synthetase | ATP + L-Glutamate + Ammonium -> ADP + H+ + Phosphate + L-Glutamine | cytosol | 6.3.1.2 | - | -
GLUN: glutaminase | H2O + L-Glutamine -> L-Glutamate + Ammonium | cytosol | 1.4.1.13, 1.4.7.1, 3.5.1.2 | - | -
GLNTRAT: glutamyl-tRNA(Gln) amidotransferase | ATP + H2O + L-Glutamine + L-Glutamyl-tRNA(Gln) -> ADP + H+ + Phosphate + L-Glutamate + L-Glutaminyl-tRNA(Gln) | cytosol | 6.3.5.7 | - | -